AGORA2 Clostridium clostridioforme 90A7: Exchange/demand reaction
Organism: Clostridium clostridioforme 90A7
162 reactions and 153 genes.

- ATP + H2O -> ADP + H+ + phosphate in the cytosol. Demand for ATP, Cytosolic, no gene assigned. MetaNetX MNXR892.
- -> DNA replication in the cytosol. DNA replication, encoded by (HMPREF1082_RS25565 or WP_002592259.1 or HMPREF1082_RS22175 or WP_002569310.1 or HMPREF1082_RS27675) and (HMPREF1082_RS25150 or HMPREF1082_RS22335 or HMPREF1082_RS23360) and HMPREF1082_RS28035 and (HMPREF1082_RS23590 or HMPREF1082_RS07185) and (HMPREF1082_RS21725 or HMPREF1082_RS21870) and HMPREF1082_RS06795 and HMPREF1082_RS18205 and HMPREF1082_RS22985 and (WP_002568383.1 or WP_002591009.1 or WP_002591008.1 or WP_002591439.1 or WP_002574461.1 or HMPREF1082_RS01770 or HMPREF1082_RS17020 or WP_002591261.1 or HMPREF1082_RS15595 or HMPREF1082_RS17990 or HMPREF1082_RS15215 or HMPREF1082_RS19965 or HMPREF1082_RS15220 or WP_002591073.1) and unknown gene and HMPREF1082_RS00230 and HMPREF1082_RS27660 and unknown genes and (HMPREF1082_RS24325 or WP_002304364.1 or HMPREF1082_RS15585 or HMPREF1082_RS08890 or HMPREF1082_RS24220 or WP_002590107.1 or WP_002590176.1 or HMPREF1082_RS08205 or HMPREF1082_RS17980) and HMPREF1082_RS08275 and HMPREF1082_RS28335 and unknown gene and (HMPREF1082_RS17495 or HMPREF1082_RS05525) and (WP_002574864.1 or HMPREF1082_RS22770) and (HMPREF1082_RS06790 or WP_002569881.1) and (HMPREF1082_RS22170 or WP_002574759.1 or HMPREF1082_RS27680 or WP_002569311.1) and (WP_002569306.1 or HMPREF1082_RS27655).
- -> Protein biosynthesis in the cytosol. Protein biosynthesis, encoded by HMPREF1082_RS13335 and HMPREF1082_RS24610 and HMPREF1082_RS24525 and HMPREF1082_RS24520 and HMPREF1082_RS20665 and unknown gene and HMPREF1082_RS22760 and HMPREF1082_RS24570 and HMPREF1082_RS21185 and unknown gene and HMPREF1082_RS11405 and HMPREF1082_RS27820 and HMPREF1082_RS24535 and HMPREF1082_RS21680 and HMPREF1082_RS19855 and HMPREF1082_RS23335 and HMPREF1082_RS00565 and HMPREF1082_RS24530 and HMPREF1082_RS09170 and HMPREF1082_RS11410 and HMPREF1082_RS02535 and HMPREF1082_RS00330 and HMPREF1082_RS24600 and unknown gene and HMPREF1082_RS13340 and HMPREF1082_RS20555 and HMPREF1082_RS26775 and HMPREF1082_RS24485 and HMPREF1082_RS20885 and unknown gene and HMPREF1082_RS24550 and HMPREF1082_RS24475 and HMPREF1082_RS24515 and HMPREF1082_RS08800 and HMPREF1082_RS24425 and HMPREF1082_RS24590 and HMPREF1082_RS24595 and HMPREF1082_RS22000 and HMPREF1082_RS08940 and (HMPREF1082_RS13350 or HMPREF1082_RS26770) and (WP_002591984.1 or HMPREF1082_RS22975) and HMPREF1082_RS24585 and HMPREF1082_RS25030 and HMPREF1082_RS24480 and (WP_002589236.1 or HMPREF1082_RS00260) and HMPREF1082_RS24615 and HMPREF1082_RS22905 and HMPREF1082_RS05385 and HMPREF1082_RS24555 and HMPREF1082_RS24465 and HMPREF1082_RS00965 and HMPREF1082_RS24560 and HMPREF1082_RS24540 and (HMPREF1082_RS13345 or HMPREF1082_RS15920) and HMPREF1082_RS20660 and HMPREF1082_RS24580 and HMPREF1082_RS08295 and HMPREF1082_RS01775 and HMPREF1082_RS27645 and HMPREF1082_RS01920 and HMPREF1082_RS25060 and HMPREF1082_RS24575 and (HMPREF1082_RS17065 or HMPREF1082_RS01765) and HMPREF1082_RS08935 and HMPREF1082_RS02530 and HMPREF1082_RS23570 and HMPREF1082_RS25035 and HMPREF1082_RS21195 and HMPREF1082_RS18675 and HMPREF1082_RS08785 and unknown gene and HMPREF1082_RS24565 and (HMPREF1082_RS12630 or HMPREF1082_RS10380) and HMPREF1082_RS25040 and HMPREF1082_RS24605 and HMPREF1082_RS24420 and HMPREF1082_RS24545.
- -> RNA transcription in the cytosol. RNA transcription, encoded by HMPREF1082_RS08735 and HMPREF1082_RS20545 and unknown gene and HMPREF1082_RS14030 and unknown gene and (HMPREF1082_RS23470 or HMPREF1082_RS01315) and (HMPREF1082_RS21875 or WP_038270154.1 or WP_002565294.1 or WP_002564307.1) and (HMPREF1082_RS19415 or HMPREF1082_RS08885 or HMPREF1082_RS09305 or WP_002575068.1 or HMPREF1082_RS09265 or WP_002564703.1) and HMPREF1082_RS02490 and unknown gene and HMPREF1082_RS02495 and HMPREF1082_RS24470 and (HMPREF1082_RS27640 or WP_002569303.1).
Boundary reactions, cytosol, leaves the system: 4-Hydroxy-benzyl alcohol; 5-deoxyribose; 5-Methylthio-D-ribose; Hydroquinone; teichuronic acid (GlcA + GalNac, 45 repeating unit).
Boundary reactions, cytosol, both ways: 4,5-dihydroxy-2,3-pentanedione; Produced biomass; Peptidoglycan polymer (n-1 subunits).
Boundary reactions, extracellular space, both ways: 2-Dehydro-3-deoxy-D-gluconate; 7-Aminoclonazepam; chenodeoxycholate; L-cysteate(1-); Acetate; Acetaldehyde; N-acetyl-D-glucosamine; Adenosylcobalamin; L-alanyl-L-aspartate; L-alanyl-L-glutamine; L-alanyl-L-glutamate; L-alanylglycine; L-alanyl-L-histidine; L-alanyl-L-leucine; L-alanyl-L-threonine; Allantoin; 7-Amino Nitrozepam; L-arabinose; Arbutin; L-arginine; Arsenobetaine; (R)-3-hydroxybutyrate; Biotin; butanesulfonate; calcium(2+); Cob(I)alamin; Cob(II)alamin; Cadmium; cellobiose; L-cysteinylglycine; Chloramphenicol; Choline; Cholate; Citrate; Chloride; Carbon dioxide; Co2+; chromate; cytosine; Cu2+; Clonazepam; deoxycholic acid; Dextrin; Gemcitabine; 2,2-Difluorodeoxyuridine; glycochenodeoxycholate; 2-deoxy-D-ribose; ethanesulfonate; Ethanol; Fe2+; Fe3+; Folate; Formate; D-Fructose; Fumarate; D-Galactose; galactitol; D-Glucosamine; glycocholate; D-glucose; L-glutamine; L-glutamate; Glycine; Glycyl-L-asparagine; Glycyl-L-aspartate; glycine betaine; Glycerol; Glycerol 3-phosphate; Gly-Cys; Glycyl-L-glutamine; Glycyl-L-glutamate; Glycylleucine; Glycyl-L-methionine; Glycylphenylalanine; Glycylproline; Glycyl-L-tyrosine; proton; Hydrogen; Water; hexanesulfonate; Hg2+; Hypoxanthine; L-isoleucine; Isethionic acid; potassium; L-lactate; Lactulose; Lactose; L-leucine; Maltose; Maltohexaose; maltotriose; D-Mannose; mannotriose (beta-1,4); Melibiose; D-Methionine; L-methionine; L-methionyl-L-alanine; L-methionine-R-sulfoxide; L-Methionine Sulfoxide; magnesium; Mn2+; D-Mannitol; 3-(n-Morpholino)Propanesulfonic Acid; Menaquinone 7; methanesulfonate; Sodium; Nitrosochloramphenicol; Ammonium; NMN; Nitrite; Nitrate; Nitrazepam, Benzalin, Neozepam; O2; octadecanoate (n-C18:0); Ornithine; Lead; L-phenylalanine; Protoheme; hydrogenphosphate; (R)-Pantothenate; Diphosphate; L-proline; Putrescine; D-ribose; Riboflavin; Salicin; D-glucitol; L-serine; Siroheme; sulfate; Spermidine; Stachyose; Succinate; Sucrose; sulfoacetate; Taurine; taurocholate; taurochenodeoxycholate; Taurodeoxycholic acid; Thiamin; trimethylamine; Trehalose; L-tyrosine; uracil; Urea; L-valine; Xanthine; aldehydo-D-xylose; Zinc.